One subsystem of Clostridium_sp_M62 (aitorres2/Analysis-of-Metabolic-Interactions-in-a-Synthetic-Consortium-Including-Butyrogenic-Gut-Microbes), a genome-scale metabolic model of an organism or community that the file does not name: 15 reactions and 1 gene.

1. cellobiose glucohydrolase, EC 3.2.1.21
   H2O + CELB => 2 beta-D-Glucose  (cytosol)
   Genes: contig_34_14395_13007

2. cellobiose glucohydrolase, EC 3.2.1.21
   H2O + CELB => 2 D-Glucose  (cytosol)
   Genes: contig_34_14395_13007

3. beta-glucosidase (methyl-alpha-D-glucoside), EC 3.2.1.21
   H2O + alpha-Methyl-D-glucoside <=> D-Glucose + Methanol  (cytosol)
   Genes: contig_34_14395_13007

4. beta-glucosidase, EC 3.2.1.21
   H2O + beta-Methylglucoside <=> D-Glucose + Methanol  (cytosol)
   Genes: contig_34_14395_13007

5. beta-D-Glucosyl-2-coumarinate glucohydrolase, EC 3.2.1.21
   H2O + beta-D-Glucosyl-2-coumarinate => D-Glucose + 2-Coumarinate  (cytosol)
   Genes: contig_34_14395_13007

6. D-Glucoside glucohydrolase, EC 3.2.1.21
   H2O + D-Glucoside => D-Glucose + ROH  (cytosol)
   Genes: contig_34_14395_13007

7. Cyanoglycoside glucohydrolase, EC 3.2.1.21
   H2O + Cyanoglycoside => D-Glucose + Cyanohydrin  (cytosol)
   Genes: contig_34_14395_13007
   KEGG R04949; MetaNetX MNXR109242

8. cellobiose glucohydrolase, EC 3.2.1.21
   H2O + beta-Cellobiose => 2 beta-D-Glucose  (cytosol)
   Genes: contig_34_14395_13007

9. cellobiose glucohydrolase, EC 3.2.1.21
   H2O + alpha-Cellobiose => 2 ALPHA-D-GLUCOSE  (cytosol)
   Genes: contig_34_14395_13007

10. Cyanoglycoside glucohydrolase, EC 3.2.1.21
   H2O + Cyanoglycoside => beta-D-Glucose + Cyanohydrin  (cytosol)
   Genes: contig_34_14395_13007

11. Cyanoglycoside glucohydrolase, EC 3.2.1.21
   H2O + Cyanoglycoside => Cyanohydrin + ALPHA-D-GLUCOSE  (cytosol)
   Genes: contig_34_14395_13007

12. beta-D-Glucosyl-2-coumarinate glucohydrolase, EC 3.2.1.21
   H2O + beta-D-Glucosyl-2-coumarinate => beta-D-Glucose + 2-Coumarinate  (cytosol)
   Genes: contig_34_14395_13007

13. beta-D-Glucosyl-2-coumarinate glucohydrolase, EC 3.2.1.21
   H2O + beta-D-Glucosyl-2-coumarinate => 2-Coumarinate + ALPHA-D-GLUCOSE  (cytosol)
   Genes: contig_34_14395_13007

14. 1,4-beta-D-Glucan glucohydrolase, EC 3.2.1.21
   H2O + Cellulose => beta-D-Glucose  (cytosol)
   Genes: contig_34_14395_13007

15. Extracellular cellulose degradation, EC 3.2.1.21
   499 H2O + Cellulose-e0 => 500 D-Glucose  (extracellular space)
   Genes: contig_34_14395_13007

Subsystem: lotaustralin degradation